One subsystem of SRR9220178.asm1 (Gibbons-Lab/2021_microbiome_course_data), a genome-scale metabolic model of an organism or community that the file does not name: 19 reactions and 27 genes.
The model file names no subsystems; reactions are grouped by the subsystem or pathway that their identifiers have in BiGG, VMH, KEGG or MetaCyc, so a group may be only a fragment of its pathway.

1. AADb
   Acetate + ATP ⇌ Acetyl-adenylate + Diphosphate  (cytosol)
   Genes: k141_62_115

2. AADa
   Acetyl-adenylate + CoA ⇌ Acetyl-CoA + AMP  (cytosol)
   Genes: k141_62_115

3. Acetaldehyde dehydrogenase (acetylating), EC 1.2.1.10
   Acetaldehyde + CoA + NAD+ ⇌ Acetyl-CoA + H+ + NADH  (cytosol)
   Genes: k141_57_88
   Rhea 23288, 23289; KEGG R00228; MetaNetX MNXR95210

4. Phosphotransacetylase, EC 2.3.1.8
   Acetyl-CoA + Phosphate ⇌ Acetyl phosphate + CoA  (cytosol)
   Genes: k141_22_312
   Rhea 19521, 19522; KEGG R00230; MetaNetX MNXR103319

5. Acetate kinase, EC 2.7.2.1, 2.7.2.15
   Acetate + ATP ⇌ Acetyl phosphate + ADP  (cytosol)
   Genes: k141_58_3
   Rhea 11352, 11353; KEGG R00315; MetaNetX MNXR95269

6. 2-alpha-Hydroxyethylthiamine diphosphate lipoamide
   Hydroxy ethyl Thiamin diphosphate + Lipoamide ⇌ S-Acetyldihydrolipoamide + Thiamine diphosphate  (cytosol)
   Genes: k141_59_48 or (k141_59_47 and k141_59_48)

7. Acetyl-CoA synthetase, EC 6.2.1.1
   Acetate + ATP + CoA → Acetyl-CoA + AMP + Diphosphate  (cytosol)
   Genes: k141_25_10 or k141_62_115
   Rhea 23176, 23177; KEGG R00235; MetaNetX MNXR95413

8. Aldose reductase (acetol)
   Acetol cytosol + H+ + NADPH → (S)-Propane-1,2-diol + NADP+  (cytosol)
   Genes: k141_19_53 or k141_2_122 or k141_57_88
   MetaNetX MNXR95789

9. L LACD
   2 Ferricytochrome c C42H52FeN8O6S2 + L-Lactate → 2 Ferrocytochrome c C42H53FeN8O6S2 + Pyruvate  (cytosol)
   Genes: k141_13_107
   MetaNetX MNXR101095

10. D-lactate dehydrogenase, EC 1.1.1.28
   D-Lactate + NAD+ ⇌ H+ + NADH + Pyruvate  (cytosol)
   Genes: k141_19_13
   Rhea 16369, 16370; KEGG R00704; MetaNetX MNXR101037

11. Pyruvate formate lyase, EC 2.3.1.54
   CoA + Pyruvate → Acetyl-CoA + Formate  (cytosol)
   Genes: k141_19_131 or k141_19_132 or (k141_19_131 and k141_19_132)
   Rhea 11844, 11845; KEGG R00212; MetaNetX MNXR102514

12. Pyruvate flavodoxin oxidoreductase, EC 1.2.7.-, 1.2.7.1
   CoA + Flavodoxin (oxidized) - obsolete + H+ + Pyruvate → Acetyl-CoA + CO2 + Flavodoxin (reduced) - obsolete  (cytosol)
   Genes: k141_22_3
   KEGG R10866; MetaNetX MNXR102515

13. Pyruvate oxidase
   H+ + O2 + Phosphate + Pyruvate → Acetyl phosphate + CO2 + Hydrogen peroxide  (cytosol)
   Genes: k141_38_161

14. Lactate racemase, EC 5.1.2.1
   L-Lactate ⇌ D-Lactate  (cytosol)
   Genes: k141_9_13
   Rhea 10960, 10961; KEGG R01450; MetaNetX MNXR101281

15. Sodium transport out via ABC system, EC 3.6.3.15, 3.6.3.7
   ATP [cytosol] + H2O [cytosol] + Sodium [cytosol] → ADP [cytosol] + H+ [cytosol] + Sodium [extracellular space] + Phosphate [cytosol]
   Genes: k141_13_94 or (k141_13_83 and k141_13_84 and k141_13_85 and k141_13_86 and k141_13_89)
   Rhea 14633, 14634; MetaNetX MNXR101802

16. Alcohol dehydrogenase  reverse rxn  acetaldehyde   ethanol, EC 1.1.1.1, 1.1.1.71
   Acetaldehyde + H+ + NADH ⇌ Ethanol + NAD+  (cytosol)
   Genes: k141_22_330 or k141_57_122
   Rhea 25290, 25291; KEGG R00754; MetaNetX MNXR95725

17. Alcohol dehydrogenase (ethanol), EC 1.1.1.1, 1.1.1.71
   Ethanol + NAD+ ⇌ Acetaldehyde + H+ + NADH  (cytosol)
   Genes: k141_35_45 or k141_57_88
   Rhea 25290, 25291; KEGG R00754; MetaNetX MNXR95725

18. MLG
   Reduced glutathione + H+ + Methylglyoxal → S-lactoyl-glutathione  (cytosol)
   Genes: k141_13_81

19. SLGH
   H2O + S-lactoyl-glutathione → Reduced glutathione + 2 H+ + D-Lactate  (cytosol)
   Genes: k141_33_32

Subsystem: Pyruvate metabolism